# Fatty acid metabolism - Stenella coeruleoalba (striped dolphin)
KEGG pathway scoo01212
Organism: Stenella coeruleoalba (striped dolphin)
The steps and any description are KEGG's general ones. This genome's genes are matched to them by orthology.
Only part of this genome's gene assignments is listed here.
Class: Pathway map

## Fatty acid biosynthesis, elongation (module M00083, complete in this genome)
1. Acetyl-[acyl-carrier protein] + Malonyl-[acyl-carrier protein] => Acetoacetyl-[acp]. Acetyl-[acyl-carrier protein] + Malonyl-[acyl-carrier protein] <=> Acetoacetyl-[acp] + CO2 + Acyl-carrier protein (R04355, EC 2.3.1.179, 2.3.1.85). Catalysed by fatty acid synthase, animal type: FASN (307177149); 3-oxoacyl-[acyl-carrier-protein] synthase II: OXSM (307186444).
2. Acetoacetyl-[acp] => (3R)-3-Hydroxybutanoyl-[acyl-carrier protein]. (3R)-3-Hydroxybutanoyl-[acyl-carrier protein] + NADP+ <=> Acetoacetyl-[acp] + NADPH + H+ (R04533, EC 2.3.1.85). Catalysed by fatty acid synthase, animal type: FASN.
3. (3R)-3-Hydroxybutanoyl-[acyl-carrier protein] => But-2-enoyl-[acyl-carrier protein]. (3R)-3-Hydroxybutanoyl-[acyl-carrier protein] <=> But-2-enoyl-[acyl-carrier protein] + H2O (R04428, EC 2.3.1.85). Catalysed by fatty acid synthase, animal type: FASN.
4. But-2-enoyl-[acyl-carrier protein] => Butyryl-[acp]. Butyryl-[acp] + NADP+ <=> But-2-enoyl-[acyl-carrier protein] + NADPH + H+ (R04430, EC 2.3.1.85, 1.3.1.-). Catalysed by fatty acid synthase, animal type: FASN; mitochondrial enoyl-[acyl-carrier protein] reductase / trans-2-enoyl-CoA reductase: MECR (307175768).
5. Butyryl-[acp] + Malonyl-[acyl-carrier protein] => 3-Oxohexanoyl-[acp]. Butyryl-[acp] + Malonyl-[acyl-carrier protein] <=> 3-Oxohexanoyl-[acp] + CO2 + Acyl-carrier protein (R04952, EC 2.3.1.179, 2.3.1.85). Catalysed by fatty acid synthase, animal type: FASN; 3-oxoacyl-[acyl-carrier-protein] synthase II: OXSM.
6. 3-Oxohexanoyl-[acp] => (3R)-3-Hydroxyhexanoyl-[acyl-carrier protein]. (3R)-3-Hydroxyhexanoyl-[acyl-carrier protein] + NADP+ <=> 3-Oxohexanoyl-[acp] + NADPH + H+ (R04953, EC 2.3.1.85). Catalysed by fatty acid synthase, animal type: FASN.
7. (3R)-3-Hydroxyhexanoyl-[acyl-carrier protein] => trans-Hex-2-enoyl-[acp]. (3R)-3-Hydroxyhexanoyl-[acyl-carrier protein] <=> trans-Hex-2-enoyl-[acp] + H2O (R04954, EC 2.3.1.85). Catalysed by fatty acid synthase, animal type: FASN.
8. trans-Hex-2-enoyl-[acp] => Hexanoyl-[acp]. Hexanoyl-[acp] + NADP+ <=> trans-Hex-2-enoyl-[acp] + NADPH + H+ (R04956, EC 2.3.1.85, 1.3.1.-). Catalysed by fatty acid synthase, animal type: FASN; mitochondrial enoyl-[acyl-carrier protein] reductase / trans-2-enoyl-CoA reductase: MECR.
9. Hexanoyl-[acp] + Malonyl-[acyl-carrier protein] => 3-Oxooctanoyl-[acp]. Hexanoyl-[acp] + Malonyl-[acyl-carrier protein] <=> 3-Oxooctanoyl-[acp] + CO2 + Acyl-carrier protein (R04957, EC 2.3.1.179, 2.3.1.85). Catalysed by fatty acid synthase, animal type: FASN; 3-oxoacyl-[acyl-carrier-protein] synthase II: OXSM.
10. 3-Oxooctanoyl-[acp] => (3R)-3-Hydroxyoctanoyl-[acyl-carrier protein]. (3R)-3-Hydroxyoctanoyl-[acyl-carrier protein] + NADP+ <=> 3-Oxooctanoyl-[acp] + NADPH + H+ (R04536, EC 2.3.1.85). Catalysed by fatty acid synthase, animal type: FASN.
11. (3R)-3-Hydroxyoctanoyl-[acyl-carrier protein] => trans-Oct-2-enoyl-[acp]. (3R)-3-Hydroxyoctanoyl-[acyl-carrier protein] <=> trans-Oct-2-enoyl-[acp] + H2O (R04537, EC 2.3.1.85). Catalysed by fatty acid synthase, animal type: FASN.
12. trans-Oct-2-enoyl-[acp] => Octanoyl-[acp]. Octanoyl-[acp] + NADP+ <=> trans-Oct-2-enoyl-[acp] + NADPH + H+ (R04959, EC 2.3.1.85, 1.3.1.-). Catalysed by fatty acid synthase, animal type: FASN; mitochondrial enoyl-[acyl-carrier protein] reductase / trans-2-enoyl-CoA reductase: MECR.
13. Octanoyl-[acp] + Malonyl-[acyl-carrier protein] => 3-Oxodecanoyl-[acp]. Octanoyl-[acp] + Malonyl-[acyl-carrier protein] <=> 3-Oxodecanoyl-[acp] + CO2 + Acyl-carrier protein (R04960, EC 2.3.1.179, 2.3.1.85). Catalysed by fatty acid synthase, animal type: FASN; 3-oxoacyl-[acyl-carrier-protein] synthase II: OXSM.
14. 3-Oxodecanoyl-[acp] => (3R)-3-Hydroxydecanoyl-[acyl-carrier protein]. (3R)-3-Hydroxydecanoyl-[acyl-carrier protein] + NADP+ <=> 3-Oxodecanoyl-[acp] + NADPH (R04534, EC 2.3.1.85). Catalysed by fatty acid synthase, animal type: FASN.
15. (3R)-3-Hydroxydecanoyl-[acyl-carrier protein] => trans-Dec-2-enoyl-[acp]. (3R)-3-Hydroxydecanoyl-[acyl-carrier protein] <=> trans-Dec-2-enoyl-[acp] + H2O (R04535, EC 2.3.1.85). Catalysed by fatty acid synthase, animal type: FASN.
16. trans-Dec-2-enoyl-[acp] => Decanoyl-[acp]. Decanoyl-[acp] + NADP+ <=> trans-Dec-2-enoyl-[acp] + NADPH + H+ (R04962, EC 2.3.1.85, 1.3.1.-). Catalysed by fatty acid synthase, animal type: FASN; mitochondrial enoyl-[acyl-carrier protein] reductase / trans-2-enoyl-CoA reductase: MECR.
17. Decanoyl-[acp] + Malonyl-[acyl-carrier protein] => 3-Oxododecanoyl-[acp]. Decanoyl-[acp] + Malonyl-[acyl-carrier protein] <=> 3-Oxododecanoyl-[acp] + CO2 + Acyl-carrier protein (R04963, EC 2.3.1.179, 2.3.1.85). Catalysed by fatty acid synthase, animal type: FASN; 3-oxoacyl-[acyl-carrier-protein] synthase II: OXSM.
18. 3-Oxododecanoyl-[acp] => (3R)-3-Hydroxydodecanoyl-[acyl-carrier protein]. (3R)-3-Hydroxydodecanoyl-[acyl-carrier protein] + NADP+ <=> 3-Oxododecanoyl-[acp] + NADPH + H+ (R04964, EC 2.3.1.85). Catalysed by fatty acid synthase, animal type: FASN.
19. (3R)-3-Hydroxydodecanoyl-[acyl-carrier protein] => trans-Dodec-2-enoyl-[acp]. (3R)-3-Hydroxydodecanoyl-[acyl-carrier protein] <=> trans-Dodec-2-enoyl-[acp] + H2O (R04965, EC 2.3.1.85). Catalysed by fatty acid synthase, animal type: FASN.
20. trans-Dodec-2-enoyl-[acp] => Dodecanoyl-[acyl-carrier protein]. Dodecanoyl-[acyl-carrier protein] + NADP+ <=> trans-Dodec-2-enoyl-[acp] + NADPH + H+ (R04725, EC 2.3.1.85, 1.3.1.-). Catalysed by fatty acid synthase, animal type: FASN; mitochondrial enoyl-[acyl-carrier protein] reductase / trans-2-enoyl-CoA reductase: MECR.
21. Dodecanoyl-[acyl-carrier protein] + Malonyl-[acyl-carrier protein] => 3-Oxotetradecanoyl-[acp]. Dodecanoyl-[acyl-carrier protein] + Malonyl-[acyl-carrier protein] <=> 3-Oxotetradecanoyl-[acp] + CO2 + Acyl-carrier protein (R04726, EC 2.3.1.179, 2.3.1.85). Catalysed by fatty acid synthase, animal type: FASN; 3-oxoacyl-[acyl-carrier-protein] synthase II: OXSM.
22. 3-Oxotetradecanoyl-[acp] => (3R)-3-Hydroxytetradecanoyl-[acyl-carrier protein]. (3R)-3-Hydroxytetradecanoyl-[acyl-carrier protein] + NADP+ <=> 3-Oxotetradecanoyl-[acp] + NADPH + H+ (R04566, EC 2.3.1.85). Catalysed by fatty acid synthase, animal type: FASN.
23. (3R)-3-Hydroxytetradecanoyl-[acyl-carrier protein] => trans-Tetradec-2-enoyl-[acp]. (3R)-3-Hydroxytetradecanoyl-[acyl-carrier protein] <=> trans-Tetradec-2-enoyl-[acp] + H2O (R04568, EC 2.3.1.85). Catalysed by fatty acid synthase, animal type: FASN.
24. trans-Tetradec-2-enoyl-[acp] => Tetradecanoyl-[acp]. Tetradecanoyl-[acp] + NADP+ <=> trans-Tetradec-2-enoyl-[acp] + NADPH + H+ (R04967, EC 2.3.1.85, 1.3.1.-). Catalysed by fatty acid synthase, animal type: FASN; mitochondrial enoyl-[acyl-carrier protein] reductase / trans-2-enoyl-CoA reductase: MECR.
25. Tetradecanoyl-[acp] + Malonyl-[acyl-carrier protein] => 3-Oxohexadecanoyl-[acp]. Tetradecanoyl-[acp] + Malonyl-[acyl-carrier protein] <=> 3-Oxohexadecanoyl-[acp] + CO2 + Acyl-carrier protein (R04968, EC 2.3.1.179, 2.3.1.85). Catalysed by fatty acid synthase, animal type: FASN; 3-oxoacyl-[acyl-carrier-protein] synthase II: OXSM.
26. 3-Oxohexadecanoyl-[acp] => (3R)-3-Hydroxypalmitoyl-[acyl-carrier protein]. (3R)-3-Hydroxypalmitoyl-[acyl-carrier protein] + NADP+ <=> 3-Oxohexadecanoyl-[acp] + NADPH + H+ (R04543, EC 2.3.1.85). Catalysed by fatty acid synthase, animal type: FASN.
27. (3R)-3-Hydroxypalmitoyl-[acyl-carrier protein] => trans-Hexadec-2-enoyl-[acp]. (3R)-3-Hydroxypalmitoyl-[acyl-carrier protein] <=> trans-Hexadec-2-enoyl-[acp] + H2O (R04544, EC 2.3.1.85). Catalysed by fatty acid synthase, animal type: FASN.
28. trans-Hexadec-2-enoyl-[acp] => Hexadecanoyl-[acp]. Hexadecanoyl-[acp] + NADP+ <=> trans-Hexadec-2-enoyl-[acp] + NADPH + H+ (R04970, EC 2.3.1.85, 1.3.1.-). Catalysed by fatty acid synthase, animal type: FASN; mitochondrial enoyl-[acyl-carrier protein] reductase / trans-2-enoyl-CoA reductase: MECR.

## beta-Oxidation (module M00087, complete in this genome)
1. Palmitoyl-CoA => trans-Hexadec-2-enoyl-CoA. Palmitoyl-CoA + FAD <=> trans-Hexadec-2-enoyl-CoA + FADH2 (R01279, EC 1.3.3.6, 1.3.8.7, 1.3.8.9). Catalysed by acyl-CoA oxidase: ACOX1 (307177338), ACOX3 (307185605); acyl-CoA dehydrogenase: ACADM (307177225); very long chain acyl-CoA dehydrogenase: ACADVL (307177880).
2. trans-Hexadec-2-enoyl-CoA <=> (S)-3-Hydroxyhexadecanoyl-CoA. (S)-3-Hydroxyhexadecanoyl-CoA <=> trans-Hexadec-2-enoyl-CoA + H2O (R04738, EC 4.2.1.17). Catalysed by enoyl-CoA hydratase: ECHS1 (307174967); enoyl-CoA hydratase / 3-hydroxyacyl-CoA dehydrogenase / 3,2-trans-enoyl-CoA isomerase: EHHADH (307186570); enoyl-CoA hydratase / long-chain 3-hydroxyacyl-CoA dehydrogenase: HADHA (307195789).
3. (S)-3-Hydroxyhexadecanoyl-CoA <=> 3-Oxopalmitoyl-CoA. (S)-3-Hydroxyhexadecanoyl-CoA + NAD+ <=> 3-Oxopalmitoyl-CoA + NADH + H+ (R04737, EC 1.1.1.211, 1.1.1.35). Catalysed by enoyl-CoA hydratase / 3-hydroxyacyl-CoA dehydrogenase / 3,2-trans-enoyl-CoA isomerase: EHHADH; enoyl-CoA hydratase / long-chain 3-hydroxyacyl-CoA dehydrogenase: HADHA.
4. 3-Oxopalmitoyl-CoA <=> Tetradecanoyl-CoA + Acetyl-CoA. Tetradecanoyl-CoA + Acetyl-CoA <=> CoA + 3-Oxopalmitoyl-CoA (R03991, EC 2.3.1.16). Catalysed by acetyl-CoA acyltransferase 2: ACAA2 (307196804).
5. Tetradecanoyl-CoA => trans-Tetradec-2-enoyl-CoA. Tetradecanoyl-CoA + FAD <=> trans-Tetradec-2-enoyl-CoA + FADH2 (R03990, EC 1.3.3.6, 1.3.8.7, 1.3.8.9). Catalysed by acyl-CoA oxidase: ACOX1, ACOX3; acyl-CoA dehydrogenase: ACADM; very long chain acyl-CoA dehydrogenase: ACADVL.
6. trans-Tetradec-2-enoyl-CoA <=> (S)-3-Hydroxytetradecanoyl-CoA. (S)-3-Hydroxytetradecanoyl-CoA <=> trans-Tetradec-2-enoyl-CoA + H2O (R04740, EC 4.2.1.17). Catalysed by enoyl-CoA hydratase: ECHS1; enoyl-CoA hydratase / 3-hydroxyacyl-CoA dehydrogenase / 3,2-trans-enoyl-CoA isomerase: EHHADH; enoyl-CoA hydratase / long-chain 3-hydroxyacyl-CoA dehydrogenase: HADHA.
7. (S)-3-Hydroxytetradecanoyl-CoA <=> 3-Oxotetradecanoyl-CoA. (S)-3-Hydroxytetradecanoyl-CoA + NAD+ <=> 3-Oxotetradecanoyl-CoA + NADH (R04739, EC 1.1.1.211, 1.1.1.35). Catalysed by enoyl-CoA hydratase / 3-hydroxyacyl-CoA dehydrogenase / 3,2-trans-enoyl-CoA isomerase: EHHADH; enoyl-CoA hydratase / long-chain 3-hydroxyacyl-CoA dehydrogenase: HADHA.
8. 3-Oxotetradecanoyl-CoA <=> Lauroyl-CoA + Acetyl-CoA. Lauroyl-CoA + Acetyl-CoA <=> CoA + 3-Oxotetradecanoyl-CoA (R03858, EC 2.3.1.16). Catalysed by acetyl-CoA acyltransferase 2: ACAA2.
9. Lauroyl-CoA => 2-trans-Dodecenoyl-CoA. Lauroyl-CoA + FAD <=> 2-trans-Dodecenoyl-CoA + FADH2 (R03857, EC 1.3.3.6, 1.3.8.7). Catalysed by acyl-CoA oxidase: ACOX1, ACOX3; acyl-CoA dehydrogenase: ACADM.
10. 2-trans-Dodecenoyl-CoA <=> (S)-3-Hydroxydodecanoyl-CoA. (S)-3-Hydroxydodecanoyl-CoA <=> 2-trans-Dodecenoyl-CoA + H2O (R04170, EC 4.2.1.17). Catalysed by enoyl-CoA hydratase: ECHS1; enoyl-CoA hydratase / 3-hydroxyacyl-CoA dehydrogenase / 3,2-trans-enoyl-CoA isomerase: EHHADH; enoyl-CoA hydratase / long-chain 3-hydroxyacyl-CoA dehydrogenase: HADHA.
11. (S)-3-Hydroxydodecanoyl-CoA <=> 3-Oxododecanoyl-CoA. (S)-3-Hydroxydodecanoyl-CoA + NAD+ <=> 3-Oxododecanoyl-CoA + NADH + H+ (R04741, EC 1.1.1.211, 1.1.1.35). Catalysed by enoyl-CoA hydratase / 3-hydroxyacyl-CoA dehydrogenase / 3,2-trans-enoyl-CoA isomerase: EHHADH; enoyl-CoA hydratase / long-chain 3-hydroxyacyl-CoA dehydrogenase: HADHA.
12. 3-Oxododecanoyl-CoA <=> Decanoyl-CoA + Acetyl-CoA. Decanoyl-CoA + Acetyl-CoA <=> CoA + 3-Oxododecanoyl-CoA (R04742, EC 2.3.1.16). Catalysed by acetyl-CoA acyltransferase 2: ACAA2.
13. Decanoyl-CoA => trans-Dec-2-enoyl-CoA. Decanoyl-CoA + FAD <=> trans-Dec-2-enoyl-CoA + FADH2 (R04754, EC 1.3.3.6, 1.3.8.7). Catalysed by acyl-CoA oxidase: ACOX1, ACOX3; acyl-CoA dehydrogenase: ACADM.
14. trans-Dec-2-enoyl-CoA <=> (S)-Hydroxydecanoyl-CoA. (S)-Hydroxydecanoyl-CoA <=> trans-Dec-2-enoyl-CoA + H2O (R04744, EC 4.2.1.17). Catalysed by enoyl-CoA hydratase: ECHS1; enoyl-CoA hydratase / 3-hydroxyacyl-CoA dehydrogenase / 3,2-trans-enoyl-CoA isomerase: EHHADH; enoyl-CoA hydratase / long-chain 3-hydroxyacyl-CoA dehydrogenase: HADHA.
15. (S)-Hydroxydecanoyl-CoA <=> 3-Oxodecanoyl-CoA. (S)-Hydroxydecanoyl-CoA + NAD+ <=> 3-Oxodecanoyl-CoA + NADH + H+ (R04743, EC 1.1.1.211, 1.1.1.35). Catalysed by enoyl-CoA hydratase / 3-hydroxyacyl-CoA dehydrogenase / 3,2-trans-enoyl-CoA isomerase: EHHADH; enoyl-CoA hydratase / long-chain 3-hydroxyacyl-CoA dehydrogenase: HADHA.
16. 3-Oxodecanoyl-CoA <=> Octanoyl-CoA + Acetyl-CoA. Octanoyl-CoA + Acetyl-CoA <=> CoA + 3-Oxodecanoyl-CoA (R03778, EC 2.3.1.16). Catalysed by acetyl-CoA acyltransferase 2: ACAA2.
17. Octanoyl-CoA => trans-Oct-2-enoyl-CoA. Octanoyl-CoA + FAD <=> trans-Oct-2-enoyl-CoA + FADH2 (R03777, EC 1.3.3.6, 1.3.8.7). Catalysed by acyl-CoA oxidase: ACOX1, ACOX3; acyl-CoA dehydrogenase: ACADM.
18. trans-Oct-2-enoyl-CoA <=> (S)-3-Hydroxyoctanoyl-CoA. (S)-3-Hydroxyoctanoyl-CoA <=> trans-Oct-2-enoyl-CoA + H2O (R04746, EC 4.2.1.17). Catalysed by enoyl-CoA hydratase: ECHS1; enoyl-CoA hydratase / 3-hydroxyacyl-CoA dehydrogenase / 3,2-trans-enoyl-CoA isomerase: EHHADH; enoyl-CoA hydratase / long-chain 3-hydroxyacyl-CoA dehydrogenase: HADHA.
19. (S)-3-Hydroxyoctanoyl-CoA <=> 3-Oxooctanoyl-CoA. (S)-3-Hydroxyoctanoyl-CoA + NAD+ <=> 3-Oxooctanoyl-CoA + NADH + H+ (R04745, EC 1.1.1.211, 1.1.1.35). Catalysed by enoyl-CoA hydratase / 3-hydroxyacyl-CoA dehydrogenase / 3,2-trans-enoyl-CoA isomerase: EHHADH; enoyl-CoA hydratase / long-chain 3-hydroxyacyl-CoA dehydrogenase: HADHA.
20. 3-Oxooctanoyl-CoA <=> Hexanoyl-CoA + Acetyl-CoA. Hexanoyl-CoA + Acetyl-CoA <=> CoA + 3-Oxooctanoyl-CoA (R04747, EC 2.3.1.16). Catalysed by acetyl-CoA acyltransferase 2: ACAA2.
21. Hexanoyl-CoA => trans-Hex-2-enoyl-CoA. Hexanoyl-CoA + FAD <=> trans-Hex-2-enoyl-CoA + FADH2 (R04751, EC 1.3.3.6, 1.3.8.7). Catalysed by acyl-CoA oxidase: ACOX1, ACOX3; acyl-CoA dehydrogenase: ACADM.
22. trans-Hex-2-enoyl-CoA <=> (S)-Hydroxyhexanoyl-CoA. (S)-Hydroxyhexanoyl-CoA <=> trans-Hex-2-enoyl-CoA + H2O (R04749, EC 4.2.1.17). Catalysed by enoyl-CoA hydratase: ECHS1; enoyl-CoA hydratase / 3-hydroxyacyl-CoA dehydrogenase / 3,2-trans-enoyl-CoA isomerase: EHHADH; enoyl-CoA hydratase / long-chain 3-hydroxyacyl-CoA dehydrogenase: HADHA.
23. (S)-Hydroxyhexanoyl-CoA <=> 3-Oxohexanoyl-CoA. (S)-Hydroxyhexanoyl-CoA + NAD+ <=> 3-Oxohexanoyl-CoA + NADH + H+ (R04748, EC 1.1.1.211, 1.1.1.35). Catalysed by enoyl-CoA hydratase / 3-hydroxyacyl-CoA dehydrogenase / 3,2-trans-enoyl-CoA isomerase: EHHADH; enoyl-CoA hydratase / long-chain 3-hydroxyacyl-CoA dehydrogenase: HADHA.
24. 3-Oxohexanoyl-CoA <=> Butanoyl-CoA + Acetyl-CoA. Acetyl-CoA + Butanoyl-CoA <=> CoA + 3-Oxohexanoyl-CoA (R01177, EC 2.3.1.16). Catalysed by acetyl-CoA acyltransferase 2: ACAA2.
25. Butanoyl-CoA <=> Crotonoyl-CoA. Butanoyl-CoA + FAD <=> FADH2 + Crotonoyl-CoA (R01175, EC 1.3.3.6, 1.3.8.7). Catalysed by acyl-CoA oxidase: ACOX1, ACOX3; acyl-CoA dehydrogenase: ACADM.
26. Crotonoyl-CoA <=> (S)-3-Hydroxybutanoyl-CoA. (S)-3-Hydroxybutanoyl-CoA <=> Crotonoyl-CoA + H2O (R03026, EC 4.2.1.17). Catalysed by enoyl-CoA hydratase: ECHS1; enoyl-CoA hydratase / 3-hydroxyacyl-CoA dehydrogenase / 3,2-trans-enoyl-CoA isomerase: EHHADH; enoyl-CoA hydratase / long-chain 3-hydroxyacyl-CoA dehydrogenase: HADHA.
27. (S)-3-Hydroxybutanoyl-CoA <=> Acetoacetyl-CoA. (S)-3-Hydroxybutanoyl-CoA + NAD+ <=> Acetoacetyl-CoA + NADH + H+ (R01975, EC 1.1.1.35). Catalysed by enoyl-CoA hydratase / 3-hydroxyacyl-CoA dehydrogenase / 3,2-trans-enoyl-CoA isomerase: EHHADH.
28. Acetoacetyl-CoA <=> Acetyl-CoA. 2 Acetyl-CoA <=> CoA + Acetoacetyl-CoA (R00238, EC 2.3.1.16). Catalysed by acetyl-CoA acyltransferase 2: ACAA2.

## Fatty acid elongation in mitochondria (module M00085, complete in this genome)
1. Acyl-CoA + Acetyl-CoA => 3-Oxoacyl-CoA. Acyl-CoA + Acetyl-CoA <=> CoA + 3-Oxoacyl-CoA (R00391, EC 2.3.1.16). Catalysed by acetyl-CoA acyltransferase 2: ACAA2.
2. 3-Oxoacyl-CoA => (3S)-3-Hydroxyacyl-CoA. (3S)-3-Hydroxyacyl-CoA + NAD+ <=> 3-Oxoacyl-CoA + NADH + H+ (R01778, EC 1.1.1.211). Catalysed by enoyl-CoA hydratase / long-chain 3-hydroxyacyl-CoA dehydrogenase: HADHA.
3. (3S)-3-Hydroxyacyl-CoA => trans-2,3-Dehydroacyl-CoA. (3S)-3-Hydroxyacyl-CoA <=> trans-2,3-Dehydroacyl-CoA + H2O (R02685, EC 4.2.1.17). Catalysed by enoyl-CoA hydratase: ECHS1; enoyl-CoA hydratase / long-chain 3-hydroxyacyl-CoA dehydrogenase: HADHA.
4. trans-2,3-Dehydroacyl-CoA => Acyl-CoA. Acyl-CoA + NADP+ <=> trans-2,3-Dehydroacyl-CoA + NADPH + H+ (R07162, EC 1.3.1.38). Catalysed by mitochondrial enoyl-[acyl-carrier protein] reductase / trans-2-enoyl-CoA reductase: MECR.
5. From the substrate of step 1: Butanoyl-CoA + Acetyl-CoA <=> 3-Oxohexanoyl-CoA. Reaction R01177 (ACAA2), as in step 24 of module M00087.
6. 3-Oxohexanoyl-CoA <=> (S)-Hydroxyhexanoyl-CoA. Reaction R04748 (EHHADH, HADHA), as in step 23 of module M00087.
7. (S)-Hydroxyhexanoyl-CoA <=> trans-Hex-2-enoyl-CoA. Reaction R04749 (ECHS1, EHHADH, HADHA), as in step 22 of module M00087.
8. trans-Hex-2-enoyl-CoA => Hexanoyl-CoA. trans-Hex-2-enoyl-CoA + NADPH + H+ <=> Hexanoyl-CoA + NADP+ (R06985, EC 1.3.1.38). Catalysed by mitochondrial enoyl-[acyl-carrier protein] reductase / trans-2-enoyl-CoA reductase: MECR.
9. Hexanoyl-CoA + Acetyl-CoA <=> 3-Oxooctanoyl-CoA. Reaction R04747 (ACAA2), as in step 20 of module M00087.
10. 3-Oxooctanoyl-CoA <=> (S)-3-Hydroxyoctanoyl-CoA. Reaction R04745 (EHHADH, HADHA), as in step 19 of module M00087.
11. (S)-3-Hydroxyoctanoyl-CoA <=> trans-Oct-2-enoyl-CoA. Reaction R04746 (ECHS1, EHHADH, HADHA), as in step 18 of module M00087.
12. trans-Oct-2-enoyl-CoA => Octanoyl-CoA. Octanoyl-CoA + NADP+ <=> trans-Oct-2-enoyl-CoA + NADPH + H+ (R03776, EC 1.3.1.38). Catalysed by mitochondrial enoyl-[acyl-carrier protein] reductase / trans-2-enoyl-CoA reductase: MECR.
13. Octanoyl-CoA + Acetyl-CoA <=> 3-Oxodecanoyl-CoA. Reaction R03778 (ACAA2), as in step 16 of module M00087.
14. 3-Oxodecanoyl-CoA <=> (S)-Hydroxydecanoyl-CoA. Reaction R04743 (EHHADH, HADHA), as in step 15 of module M00087.
15. (S)-Hydroxydecanoyl-CoA <=> trans-Dec-2-enoyl-CoA. Reaction R04744 (ECHS1, EHHADH, HADHA), as in step 14 of module M00087.
16. trans-Dec-2-enoyl-CoA => Decanoyl-CoA. Decanoyl-CoA + NADP+ <=> trans-Dec-2-enoyl-CoA + NADPH + H+ (R04753, EC 1.3.1.38). Catalysed by mitochondrial enoyl-[acyl-carrier protein] reductase / trans-2-enoyl-CoA reductase: MECR.
17. Decanoyl-CoA + Acetyl-CoA <=> 3-Oxododecanoyl-CoA. Reaction R04742 (ACAA2), as in step 12 of module M00087.
18. 3-Oxododecanoyl-CoA <=> (S)-3-Hydroxydodecanoyl-CoA. Reaction R04741 (EHHADH, HADHA), as in step 11 of module M00087.
19. (S)-3-Hydroxydodecanoyl-CoA <=> 2-trans-Dodecenoyl-CoA. Reaction R04170 (ECHS1, EHHADH, HADHA), as in step 10 of module M00087.
20. 2-trans-Dodecenoyl-CoA => Lauroyl-CoA. Lauroyl-CoA + NADP+ <=> 2-trans-Dodecenoyl-CoA + NADPH + H+ (R03856, EC 1.3.1.38). Catalysed by mitochondrial enoyl-[acyl-carrier protein] reductase / trans-2-enoyl-CoA reductase: MECR.
21. Lauroyl-CoA + Acetyl-CoA <=> 3-Oxotetradecanoyl-CoA. Reaction R03858 (ACAA2), as in step 8 of module M00087.
22. 3-Oxotetradecanoyl-CoA <=> (S)-3-Hydroxytetradecanoyl-CoA. Reaction R04739 (EHHADH, HADHA), as in step 7 of module M00087.
23. (S)-3-Hydroxytetradecanoyl-CoA <=> trans-Tetradec-2-enoyl-CoA. Reaction R04740 (ECHS1, EHHADH, HADHA), as in step 6 of module M00087.
24. trans-Tetradec-2-enoyl-CoA => Tetradecanoyl-CoA. Tetradecanoyl-CoA + NADP+ <=> trans-Tetradec-2-enoyl-CoA + NADPH + H+ (R03989, EC 1.3.1.38). Catalysed by mitochondrial enoyl-[acyl-carrier protein] reductase / trans-2-enoyl-CoA reductase: MECR.
25. Tetradecanoyl-CoA + Acetyl-CoA <=> 3-Oxopalmitoyl-CoA. Reaction R03991 (ACAA2), as in step 4 of module M00087.
26. 3-Oxopalmitoyl-CoA <=> (S)-3-Hydroxyhexadecanoyl-CoA. Reaction R04737 (EHHADH, HADHA), as in step 3 of module M00087.
27. (S)-3-Hydroxyhexadecanoyl-CoA <=> trans-Hexadec-2-enoyl-CoA. Reaction R04738 (ECHS1, EHHADH, HADHA), as in step 2 of module M00087.
28. trans-Hexadec-2-enoyl-CoA => Palmitoyl-CoA. Palmitoyl-CoA + NADP+ <=> trans-Hexadec-2-enoyl-CoA + NADPH + H+ (R01278, EC 1.3.1.38). Catalysed by mitochondrial enoyl-[acyl-carrier protein] reductase / trans-2-enoyl-CoA reductase: MECR.

## beta-Oxidation, peroxisome, VLCFA (module M00861, partly present)
1. (6Z,9Z,12Z,15Z,18Z,21Z)-Tetracosahexaenoyl-CoA => (2E,6Z,9Z,12Z,15Z,18Z,21Z)-Tetracosaheptaenoyl-CoA. (6Z,9Z,12Z,15Z,18Z,21Z)-Tetracosahexaenoyl-CoA + Oxygen <=> (2E,6Z,9Z,12Z,15Z,18Z,21Z)-Tetracosaheptaenoyl-CoA + Hydrogen peroxide (R07934, EC 1.3.3.6). Catalysed by acyl-CoA oxidase: ACOX1, ACOX3.
2. (2E,6Z,9Z,12Z,15Z,18Z,21Z)-Tetracosaheptaenoyl-CoA => (3R,6Z,9Z,12Z,15Z,18Z,21Z)-3-Hydroxytetracosahexaenoyl-CoA. Reaction R07935.
3. (3R,6Z,9Z,12Z,15Z,18Z,21Z)-3-Hydroxytetracosahexaenoyl-CoA => (6Z,9Z,12Z,15Z,18Z,21Z)-3-Oxotetracosahexaenoyl-CoA. Reaction R07936.
4. (6Z,9Z,12Z,15Z,18Z,21Z)-3-Oxotetracosahexaenoyl-CoA => (4Z,7Z,10Z,13Z,16Z,19Z)-Docosahexaenoyl-CoA. (4Z,7Z,10Z,13Z,16Z,19Z)-Docosahexaenoyl-CoA + Acetyl-CoA <=> CoA + (6Z,9Z,12Z,15Z,18Z,21Z)-3-Oxotetracosahexaenoyl-CoA (R07937, EC 2.3.1.176). Catalysed by sterol carrier protein 2: SCP2 (307192650).
5. New starting compound: (6Z,9Z,12Z,15Z,18Z)-Tetracosapentaenoyl-CoA => (2E,6Z,9Z,12Z,15Z,18Z)-Tetracosahexaenoyl-CoA. (6Z,9Z,12Z,15Z,18Z)-Tetracosapentaenoyl-CoA + Oxygen <=> (2E,6Z,9Z,12Z,15Z,18Z)-Tetracosahexaenoyl-CoA + Hydrogen peroxide (R07950, EC 1.3.3.6). Catalysed by acyl-CoA oxidase: ACOX1, ACOX3.
6. (2E,6Z,9Z,12Z,15Z,18Z)-Tetracosahexaenoyl-CoA => (3R,6Z,9Z,12Z,15Z,18Z)-3-Hydroxytetracosapentaenoyl-CoA. Reaction R07951.
7. (3R,6Z,9Z,12Z,15Z,18Z)-3-Hydroxytetracosapentaenoyl-CoA => (6Z,9Z,12Z,15Z,18Z)-3-Oxotetracosapentaenoyl-CoA. Reaction R07952.
8. (6Z,9Z,12Z,15Z,18Z)-3-Oxotetracosapentaenoyl-CoA => (4Z,7Z,10Z,13Z,16Z)-Docosapentaenoyl-CoA. (4Z,7Z,10Z,13Z,16Z)-Docosapentaenoyl-CoA + Acetyl-CoA <=> CoA + (6Z,9Z,12Z,15Z,18Z)-3-Oxotetracosapentaenoyl-CoA (R07953, EC 2.3.1.176). Catalysed by sterol carrier protein 2: SCP2.

## Fatty acid biosynthesis, initiation (module M00082, partly present)
1. Acetyl-CoA => Malonyl-CoA. Reaction R00742.
2. Malonyl-CoA => Malonyl-[acyl-carrier protein]. Malonyl-CoA + Acyl-carrier protein <=> CoA + Malonyl-[acyl-carrier protein] (R01626, EC 2.3.1.85). Catalysed by fatty acid synthase, animal type: FASN.
3. From the substrate of step 1: Acetyl-CoA => Acetyl-[acyl-carrier protein]. Acetyl-CoA + Acyl-carrier protein <=> CoA + Acetyl-[acyl-carrier protein] (R01624, EC 2.3.1.85). Catalysed by fatty acid synthase, animal type: FASN.
4. Acetyl-[acyl-carrier protein] + Malonyl-[acyl-carrier protein] => Acetoacetyl-[acp]. Reaction R04355 (FASN, OXSM), as in step 1 of module M00083.

## Further reactions
* Hexadecanoic acid => Palmitoyl-CoA. ATP + Hexadecanoic acid + CoA <=> AMP + Palmitoyl-CoA + Diphosphate (R01280, EC 6.2.1.3). Catalysed by long-chain-fatty-acid---CoA ligase: ACSL5 (307175325), ACSL1 (307179699), ACSL4 (307180006), ACSL6 (307183771), ACSL3 (307188276).
* Hexadecanoyl-[acp] => Hexadecanoic acid. Hexadecanoyl-[acp] + H2O <=> Acyl-carrier protein + Hexadecanoic acid (R01706, EC 2.3.1.85). Catalysed by fatty acid synthase, animal type: FASN.
* Hexadecanoyl-[acp] => 3-Oxostearoyl-[acp]. Hexadecanoyl-[acp] + Malonyl-[acyl-carrier protein] <=> 3-Oxostearoyl-[acp] + Acyl-carrier protein + CO2 (R07762, EC 2.3.1.179). Catalysed by 3-oxoacyl-[acyl-carrier-protein] synthase II: OXSM.
* Palmitoyl-CoA => Hexadecanoic acid. Palmitoyl-CoA + H2O <=> CoA + Hexadecanoic acid (R01274, EC 3.1.2.22). Catalysed by palmitoyl-protein thioesterase: PPT1 (307188026), PPT2 (307192149).
* 3-Oxostearoyl-CoA => 3-Hydroxyoctadecanoyl-CoA. 3-Oxostearoyl-CoA + NADPH + H+ <=> 3-Hydroxyoctadecanoyl-CoA + NADP+ (R07759, EC 1.1.1.330). Catalysed by 17beta-estradiol 17-dehydrogenase / very-long-chain 3-oxoacyl-CoA reductase: HSD17B12 (307191045).
* (2E)-Octadecenoyl-CoA => Stearoyl-CoA. (2E)-Octadecenoyl-CoA + NADPH + H+ <=> Stearoyl-CoA + NADP+ (R07761, EC 1.3.1.93). Catalysed by very-long-chain enoyl-CoA reductase: TECR (307184420).
* Links Stearoyl-CoA and Oleoyl-CoA. Stearoyl-CoA + 2 Ferrocytochrome b5 + Oxygen + 2 H+ <=> Oleoyl-CoA + 2 Ferricytochrome b5 + 2 H2O (R02222, EC 1.14.19.1). Catalysed by stearoyl-CoA desaturase (Delta-9 desaturase): SCD (307175523), SCD5 (307185767).
* Linoleoyl-CoA => gamma-Linolenoyl-CoA. Linoleoyl-CoA + 2 Ferrocytochrome b5 + Oxygen + 2 H+ <=> gamma-Linolenoyl-CoA + 2 Ferricytochrome b5 + 2 H2O (R03814, EC 1.14.19.3). Catalysed by acyl-CoA 6-desaturase (Delta-6 desaturase): FADS2 (307190534).
* (9Z,12Z,15Z)-Octadecatrienoyl-CoA => (6Z,9Z,12Z,15Z)-Octadecatetraenoyl-CoA. (9Z,12Z,15Z)-Octadecatrienoyl-CoA + 2 Ferrocytochrome b5 + Oxygen + 2 H+ <=> (6Z,9Z,12Z,15Z)-Octadecatetraenoyl-CoA + 2 Ferricytochrome b5 + 2 H2O (R07933, EC 1.14.19.3). Catalysed by acyl-CoA 6-desaturase (Delta-6 desaturase): FADS2.
* Oleoyl-CoA => (6Z,9Z)-Octadecadienoyl-CoA. Oleoyl-CoA + 2 Ferrocytochrome b5 + Oxygen + 2 H+ <=> (6Z,9Z)-Octadecadienoyl-CoA + 2 Ferricytochrome b5 + 2 H2O (R12167, EC 1.14.19.3). Catalysed by acyl-CoA 6-desaturase (Delta-6 desaturase): FADS2.
* L-Palmitoylcarnitine => Palmitoyl-CoA. Palmitoyl-CoA + L-Carnitine <=> CoA + L-Palmitoylcarnitine (R01923, EC 2.3.1.21). Catalysed by carnitine O-palmitoyltransferase 2: CPT2 (307184247); carnitine O-palmitoyltransferase 1, muscle isoform: CPT1B (307193678); carnitine O-palmitoyltransferase 1, brain isoform: CPT1C (307178656).
* (9Z,12Z,15Z,18Z,21Z)-Tetracosapentaenoyl-CoA => (6Z,9Z,12Z,15Z,18Z,21Z)-Tetracosahexaenoyl-CoA. (9Z,12Z,15Z,18Z,21Z)-Tetracosapentaenoyl-CoA + 2 Ferrocytochrome b5 + Oxygen + 2 H+ <=> (6Z,9Z,12Z,15Z,18Z,21Z)-Tetracosahexaenoyl-CoA + 2 Ferricytochrome b5 + 2 H2O (R11110, EC 1.14.19.3). Catalysed by acyl-CoA 6-desaturase (Delta-6 desaturase): FADS2.
* (9Z,12Z,15Z,18Z)-Tetracosatetraenoyl-CoA => (6Z,9Z,12Z,15Z,18Z)-Tetracosapentaenoyl-CoA. (9Z,12Z,15Z,18Z)-Tetracosatetraenoyl-CoA + 2 Ferrocytochrome b5 + Oxygen + 2 H+ <=> (6Z,9Z,12Z,15Z,18Z)-Tetracosapentaenoyl-CoA + 2 Ferricytochrome b5 + 2 H2O (R11111, EC 1.14.19.3). Catalysed by acyl-CoA 6-desaturase (Delta-6 desaturase): FADS2.
* Icosenoyl-CoA => (8Z,11Z)-Icosadienoyl-CoA. Icosenoyl-CoA + 2 Ferrocytochrome b5 + Oxygen + 2 H+ <=> (8Z,11Z)-Icosadienoyl-CoA + 2 Ferricytochrome b5 + 2 H2O (R12168, EC 1.14.19.3). Catalysed by acyl-CoA 6-desaturase (Delta-6 desaturase): FADS2.
* (8Z,11Z)-Icosadienoyl-CoA => (5Z,8Z,11Z)-Icosatrienoyl-CoA. (8Z,11Z)-Icosadienoyl-CoA + 2 Ferrocytochrome b5 + Oxygen + 2 H+ <=> (5Z,8Z,11Z)-Icosatrienoyl-CoA + 2 Ferricytochrome b5 + 2 H2O (R12169, EC 1.14.19.44). Catalysed by acyl-CoA (8-3)-desaturase (Delta-5 desaturase): FADS1 (307190536).
* (11Z,14Z,17Z)-Icosatrienoyl-CoA => (8Z,11Z,14Z,17Z)-Icosatetraenoyl-CoA. (11Z,14Z,17Z)-Icosatrienoyl-CoA + 2 Ferrocytochrome b5 + Oxygen + 2 H+ <=> (8Z,11Z,14Z,17Z)-Icosatetraenoyl-CoA + 2 Ferricytochrome b5 + 2 H2O (R12170, EC 1.14.19.3). Catalysed by acyl-CoA 6-desaturase (Delta-6 desaturase): FADS2.
* (8Z,11Z,14Z,17Z)-Icosatetraenoyl-CoA => (5Z,8Z,11Z,14Z,17Z)-Icosapentaenoyl-CoA. (8Z,11Z,14Z,17Z)-Icosatetraenoyl-CoA + 2 Ferrocytochrome b5 + Oxygen + 2 H+ <=> (5Z,8Z,11Z,14Z,17Z)-Icosapentaenoyl-CoA + 2 Ferricytochrome b5 + 2 H2O (R11060, EC 1.14.19.44). Catalysed by acyl-CoA (8-3)-desaturase (Delta-5 desaturase): FADS1.
* (11Z,14Z)-Icosadienoyl-CoA => 8,11,14-Eicosatrienoyl-CoA. (11Z,14Z)-Icosadienoyl-CoA + 2 Ferrocytochrome b5 + Oxygen + 2 H+ <=> 8,11,14-Eicosatrienoyl-CoA + 2 Ferricytochrome b5 + 2 H2O (R12171, EC 1.14.19.3). Catalysed by acyl-CoA 6-desaturase (Delta-6 desaturase): FADS2.
* 8,11,14-Eicosatrienoyl-CoA => Arachidonyl-CoA. 8,11,14-Eicosatrienoyl-CoA + 2 Ferrocytochrome b5 + Oxygen + 2 H+ <=> Arachidonyl-CoA + 2 Ferricytochrome b5 + 2 H2O (R11059, EC 1.14.19.44). Catalysed by acyl-CoA (8-3)-desaturase (Delta-5 desaturase): FADS1.

## Other genes on the map
* ELOVL5 (307193559): elongation of very long chain fatty acids protein 5 [K10244; EC 2.3.1.199]
* ELOVL4 (307195143): elongation of very long chain fatty acids protein 4 [K10249; EC 2.3.1.199]
* HSD17B8 (307192158): 17beta-estradiol 17-dehydrogenase / 3alpha(17beta)-hydroxysteroid dehydrogenase (NAD+) / 3-oxoacyl-[acyl-carrier protein] reductase alpha subunit [K13370; EC 1.1.1.62, 1.1.1.239]

## Modules complete in this genome
* beta-Oxidation, acyl-CoA synthesis (M00086)
* Fatty acid biosynthesis, elongation (M00083)
* Fatty acid elongation in mitochondria (M00085)
* beta-Oxidation (M00087)
